Retinol metabolism in Bordetella pertussis (strain CS)
Subsystem of Path2Models BMID000000141480, a genome-scale metabolic model of Bordetella pertussis (strain CS). It holds 2 reactions and 1 gene.
The model assigns no subsystems; reactions are grouped by the KEGG pathway of their KEGG reaction, so a group may be only a fragment of its pathway. Arrows are two-way because the pipeline did not curate directions.

1. retinol:NAD+ oxidoreductase (MNXR4592_i), EC 1.1.1.1, 1.1.1.105
   H(+) + NADH(2-) + retinal ⇌ all-trans-retinol + NAD(+)  (intracellular)
   Genes: BPTD_3696
   KEGG R02124

2. retinol: NADP+ oxidoreductase (MNXR4593_i), EC 1.1.1.-, 1.1.1.105, 1.1.1.300
   H(+) + retinal + NADPH ⇌ all-trans-retinol + NADP(+)  (intracellular)
   Genes: BPTD_3696
   KEGG R08379